Pathway: C5-Branched dibasic acid metabolism - Salmonella enterica subsp. enterica serovar Enteritidis OLF-SE1-1019-1
KEGG pathway senl00660
Organism: Salmonella enterica subsp. enterica serovar Enteritidis OLF-SE1-1019-1 (Prokaryotes > Bacteria > Enterobacteria > Salmonella)
Projected from a reference pathway through KEGG orthologs, so not all of it need apply to this organism.
Class: Metabolism > Carbohydrate metabolism

Isoleucine biosynthesis, pyruvate => 2-oxobutanoate (module M00535, partly present)
(1) Pyruvate => (R)-2-Methylmalate. Reaction R07399. No gene is listed for this step.
(2) (R)-2-Methylmalate <=> 2-Methylmaleate. (R)-2-Methylmalate <=> 2-Methylmaleate + H2O (R03896, EC 4.2.1.35). Catalysed by 3-isopropylmalate/(R)-2-methylmalate dehydratase large subunit: IY59_00580, IY59_01625; 3-isopropylmalate/(R)-2-methylmalate dehydratase small subunit: leuD (IY59_00575), IY59_01630.
(3) 2-Methylmaleate <=> D-erythro-3-Methylmalate. 2-Methylmaleate + H2O <=> D-erythro-3-Methylmalate (R03898, EC 4.2.1.35). Catalysed by 3-isopropylmalate/(R)-2-methylmalate dehydratase large subunit: IY59_00580, IY59_01625; 3-isopropylmalate/(R)-2-methylmalate dehydratase small subunit: leuD, IY59_01630.
(4) D-erythro-3-Methylmalate <=> 2-Oxobutanoate. 2-Oxobutanoate + CO2 + NADH + H+ <=> D-erythro-3-Methylmalate + NAD+ (R00994, EC 1.1.1.85). Catalysed by 3-isopropylmalate dehydrogenase: IY59_00585.

Further reactions
Pyruvate => (S)-2-Acetolactate. (S)-2-Acetolactate + CO2 <=> 2 Pyruvate (R00226, EC 2.2.1.6). Catalysed by acetolactate synthase I/II/III large subunit: IY59_00605, IY59_19075, IY59_19605; acetolactate synthase I/III small subunit: ilvH (IY59_00610), IY59_19070; acetolactate synthase II small subunit: ilvM (IY59_19610).
Itaconate <=> Itaconyl-CoA. ATP + Itaconate + CoA <=> ADP + Orthophosphate + Itaconyl-CoA (R02404, EC 6.2.1.5). Catalysed by succinyl-CoA synthetase alpha subunit: IY59_03605; succinyl-CoA synthetase beta subunit: sucC (IY59_03600).
Itaconyl-CoA <=> Itaconate. Succinyl-CoA + Itaconate <=> Succinate + Itaconyl-CoA (R02407, EC 2.8.3.-). Catalysed by itaconate CoA-transferase: IY59_15660.
(3S)-Citramalyl-CoA <=> Pyruvate. (3S)-Citramalyl-CoA <=> Acetyl-CoA + Pyruvate (R00237, EC 4.1.3.25). Catalysed by (S)-citramalyl-CoA lyase: IY59_15670.
(3S)-Citramalyl-CoA <=> Itaconyl-CoA. (3S)-Citramalyl-CoA <=> Itaconyl-CoA + H2O (R02491, EC 4.2.1.56). Catalysed by itaconyl-CoA hydratase: IY59_15665.
